Cysteine Metabolism in Bacteroides thetaiotaomicron VPI-5482
Subsystem of Model Exported from COBRA Toolbox (danielriosgarza/hungerGamesModel), a genome-scale metabolic model of Bacteroides thetaiotaomicron VPI-5482. It holds 9 reactions and 9 genes.

1. 3',5'-bisphosphate nucleotidase (BPNT), EC 3.1.3.7
   H2O + Adenosine 3',5'-bisphosphate → phosphate + AMP  (cytoplasm)

2. cystathionine b-lyase (CYSTL), EC 4.4.1.8
   H2O + L-Cystathionine → pyruvate + Ammonium + L-Homocysteine  (cytoplasm)
   Genes: BT_1398

3. sulfate adenylyltransferase (SADT), EC 2.7.7.4
   H+ + ATP(4-) + Sulfate → Diphosphate + Adenosine 5'-phosphosulfate  (cytoplasm)
   Genes: BT_0414 and BT_0415

4. adenylyl-sulfate kinase (ADSK), EC 2.7.1.25
   ATP(4-) + Adenosine 5'-phosphosulfate → H+ + ADP + 3'-Phosphoadenylyl sulfate  (cytoplasm)
   Genes: BT_0413

5. Sulfate adenyltransferase (SADT2), EC 2.7.7.4
   H2O + ATP(4-) + GTP + Sulfate → phosphate + Diphosphate + Adenosine 5'-phosphosulfate + GDP  (cytoplasm)
   Genes: BT_0414 and BT_0415

6. Serine acetyltransferase (EC 2.3.1.30) (SERATi)
   Acetyl-CoA + L-Serine → CoA + O-Acetyl-L-serine  (cytoplasm)
   Genes: BT_3256

7. cysteine synthase (CYSS), EC 2.5.1.47
   Hydrogen sulfide + O-Acetyl-L-serine → H+ + Acetate + L-Cysteine  (cytoplasm)
   Genes: BT_1852 or BT_3080

8. cysteine synthase (Thiosulfate) (CYSS3r), EC 2.5.1.47
   Reduced thioredoxin + Thiosulfate + O-Acetyl-L-serine ⇌ H+ + Acetate + Oxidized thioredoxin + Sulfite + L-Cysteine  (cytoplasm)
   Genes: BT_1852 or BT_3080

9. Cysteine Desulfhydrase (CYSDS), EC 4.1.99.1
   H2O + L-Cysteine → pyruvate + Ammonium + Hydrogen sulfide  (cytoplasm)
   Genes: BT_1923 or BT_2387